Inositol phosphate metabolism in Microbacterium testaceum (strain StLB037)
Subsystem of Path2Models BMID000000141748, a genome-scale metabolic model of Microbacterium testaceum (strain StLB037). It holds 7 reactions and 8 genes.
The model assigns no subsystems; reactions are grouped by the KEGG pathway of their KEGG reaction, so a group may be only a fragment of its pathway. Arrows are two-way because the pipeline did not curate directions.

reaction | equation | compartment | EC | gene rule | PMID
MNXR5115_i: D-glyceraldehyde-3-phosphate aldose-ketose-isomerase | glycerone phosphate ⇌ D-glyceraldehyde 3-phosphate | intracellular | 5.3.1.1 | MTES_2014 or MTES_3659 or MetaCyc_GJFH_3016_MONOMER or MetaCyc_GJFH_5497_MONOMER | -
MNXR3546_i: 1D-myo-Inositol 3-phosphate phosphohydrolase | H2O + 1D-myo-inositol 3-phosphate(2-) ⇌ myo-inositol + phosphate | intracellular | 3.1.3.25 | MTES_2390 or MTES_2887 | -
MNXR3547_i: 1D-myo-Inositol 4-phosphate phosphohydrolase | H2O + 1D-myo-inositol 4-phosphate(2-) ⇌ myo-inositol + phosphate | intracellular | 3.1.3.25 | MTES_2390 or MTES_2887 | -
MNXR3542_i: 1D-myo-Inositol 1-phosphate phosphohydrolase | H2O + 1D-myo-inositol 1-phosphate(2-) ⇌ myo-inositol + phosphate | intracellular | 3.1.3.25 | MTES_2390 or MTES_2887 | -
MNXR57735_i: 2,4,6/3,5-Pentahydroxycyclohexanone hydro-lyase | H(+) + 3D-3,5/4-trihydroxycyclohexane-1,2-dione + H2O ⇌ 2,4,6/3,5-pentahydroxycyclohexanone | intracellular | 4.2.1.44 | MTES_1736 | -
MNXR3607_i: 3-Oxopropanoate:NAD+ oxidoreductase (decarboxylating, CoA-acetylating) | CoA + 3-oxopropanoate + NAD(+) ⇌ NADH(2-) + CO(2) + acetyl-CoA(4-) | intracellular | 1.2.1.-, 1.2.1.18, 1.2.1.27 | MTES_0143 | -
MNXR5704_i: 3-Oxopropanoate:NADP+ oxidoreductase (decarboxylating, CoA-acetylating) | CO(2) + acetyl-CoA(4-) + NADPH ⇌ CoA + 3-oxopropanoate + NADP(+) | intracellular | 1.2.1.-, 1.2.1.18 | MTES_0143 | -